dTDP-N-acetylthomosamine biosynthesis in an organism or community that the file does not name
Subsystem of ec042 (PaulineGHG/aucomana), a genome-scale metabolic model of an organism or community that the file does not name. It holds 4 reactions and 5 genes.

1. glucose-1-phosphate thymidylyltransferase
   dTTP + H+ + α-D-glucopyranose 1-phosphate -> dTDP-α-D-glucose + diphosphate  (cytosol)
   Genes: (EC042_4166) or (EC042_0396)

2. dTDP-glucose 4,6-dehydratase
   dTDP-α-D-glucose -> H2O + dTDP-4-dehydro-6-deoxy-α-D-glucopyranose  (cytosol)
   Genes: EC042_4165

3. dTDP-4-oxo-6-deoxy-D-glucose transaminase
   dTDP-4-amino-4,6-dideoxy-α-D-galactose + 2-oxoglutarate <-> dTDP-4-dehydro-6-deoxy-α-D-glucopyranose + L-glutamate  (cytosol)
   Genes: EC042_4168

4. dTDP-fucosamine acetyltransferase
   dTDP-4-amino-4,6-dideoxy-α-D-galactose + acetyl-CoA -> H+ + dTDP-4-acetamido-α-D-fucose + coenzyme A  (cytosol)
   Genes: EC042_4167

Genes: EC042_4165, EC042_4166, EC042_0396, EC042_4168, EC042_4167